Pathway: Sulfur cycle - Thermotomaculum hydrothermale
KEGG pathway thyd01320
Organism: Thermotomaculum hydrothermale (Prokaryotes > Bacteria > Acidobacteriota > Thermotomaculum)
The steps and any description are KEGG's general ones. This genome's genes are matched to them by orthology.
Class: Pathway map

[Reactions]
* Sulfate => Adenylyl sulfate. ATP + Sulfate <=> Diphosphate + Adenylyl sulfate (R00529, EC 2.7.7.4). Catalysed by sulfate adenylyltransferase subunit 1: cysN (TTHT_1956); sulfate adenylyltransferase subunit 2: cysD (TTHT_1959).
* Adenylyl sulfate => 3'-Phosphoadenylyl sulfate. ATP + Adenylyl sulfate <=> ADP + 3'-Phosphoadenylyl sulfate (R00509, EC 2.7.1.25). Catalysed by adenylylsulfate kinase: cysC (TTHT_1955).
* Hydrogen sulfide => L-Cysteine. O-Acetyl-L-serine + Hydrogen sulfide <=> L-Cysteine + Acetate (R00897, EC 2.5.1.47). Catalysed by cysteine synthase: TTHT_1855.

[Modules complete in this genome]
* Cysteine biosynthesis, serine => cysteine (M00021)
